Glycine, serine, alanine, and threonine metabolism in Escherichia coli XH001
Subsystem of AGORA2 Escherichia coli XH001, a genome-scale metabolic model of Escherichia coli XH001, version 2.01. It holds 21 reactions and 25 genes.

1. Aminoacetone:Oxygen Oxidoreductase (Deaminating) (Flavin-Containing), EC 1.4.3.21, 1.4.3.4, 1.4.3.6
   ammonioacetone + H2O + O2 => Hydrogen peroxide + methylglyoxal + Ammonium  (cytosol)
   Genes: IAM_RS03450
   Rhea 28189; KEGG R02529; MetaNetX MNXR95149

2. aspartate kinase, irreversible
   L-aspartate + ATP => 4-Phospho-L-aspartate + ADP  (cytosol)
   Genes: 1069495.4.2188.peg or 1069495.4.3181.peg or 1069495.4.4689.peg

3. aspartate-semialdehyde dehydrogenase, EC 1.2.1.11
   L-Aspartate 4-semialdehyde + NADP+ + phosphate <=> 4-Phospho-L-aspartate + H+ + NADPH  (cytosol)
   Genes: 1069495.4.2397_2.peg
   MetaNetX MNXR832

4. choline dehydrogenase, EC 1.1.1.-, 1.1.1.1
   Choline + NAD+ => betaine aldehyde + H+ + NADH  (cytosol)
   Genes: IAM_RS06930
   Rhea 33054; KEGG R08557; MetaNetX MNXR96697

5. betaine-aldehyde dehydrogenase, EC 1.2.1.8
   betaine aldehyde + H2O + NAD+ => glycine betaine + 2 H+ + NADH  (cytosol)
   Genes: IAM_RS06935
   Rhea 15308; KEGG R02565; MetaNetX MNXR96237

6. betaine-aldehyde dehydrogenase, EC 1.2.1.8
   betaine aldehyde + H2O + NADP+ => glycine betaine + 2 H+ + NADPH  (cytosol)
   Genes: IAM_RS06935
   Rhea 30070; KEGG R02566; MetaNetX MNXR96238

7. homoserine dehydrogenase (NADH), EC 1.1.1.3
   L-homoserine + NAD+ <=> L-Aspartate 4-semialdehyde + H+ + NADH  (cytosol)
   Genes: 1069495.4.2188_1.peg or 1069495.4.4689_1.peg
   MetaNetX MNXR3044

8. homoserine dehydrogenase (NADPH), EC 1.1.1.3
   L-homoserine + NADP+ <=> L-Aspartate 4-semialdehyde + H+ + NADPH  (cytosol)
   Genes: 1069495.4.2188.peg or 1069495.4.4689.peg
   MetaNetX MNXR3045

9. homoserine kinase, EC 2.7.1.39
   ATP + L-homoserine => ADP + H+ + O-phosphonato-L-homoserine(2-)  (cytosol)
   Genes: 1069495.4.4690_6.peg
   Rhea 13988; KEGG R01771; MetaNetX MNXR100737

10. Threonine Synthase, EC 4.2.3.1
   H2O + O-phosphonato-L-homoserine(2-) => phosphate + L-threonine  (cytosol)
   Genes: 1069495.4.4473.peg or 1069495.4.4691.peg
   KEGG R01466; MetaNetX MNXR104846

11. Threonine aldolase
   L-threonine => Acetaldehyde + Glycine  (cytosol)
   Genes: 1069495.4.541.peg

12. glycine-cleavage complex, EC 1.4.4.2
   Glycine + H+ + Lipoylprotein => S-Aminomethyldihydrolipoylprotein + CO2  (cytosol)
   Genes: IAM_RS12545
   MetaNetX MNXR55549

13. glycine cleavage complex, EC 2.1.2.10
   S-Aminomethyldihydrolipoylprotein + 5,6,7,8-Tetrahydrofolate => Dihydrolipolprotein + 5,10-Methylenetetrahydrofolate + Ammonium  (cytosol)
   Genes: IAM_RS12555 and IAM_RS12550
   MetaNetX MNXR82977

14. glycine-cleavage complex, EC 1.8.1.4
   Dihydrolipolprotein + NAD+ => H+ + Lipoylprotein + NADH  (cytosol)
   Genes: IAM_RS16245 or (IAM_RS12545 and IAM_RS12550) or (IAM_RS12550 and unknown genes
   MetaNetX MNXR2572

15. Glycine Hydroxymethyltransferase, Reversible, EC 2.1.2.1
   L-serine + 5,6,7,8-Tetrahydrofolate <=> Glycine + H2O + 5,10-Methylenetetrahydrofolate  (cytosol)
   Genes: 1069495.4.1223.peg
   Rhea 15484; KEGG R00945; MetaNetX MNXR100142

16. glycine C-acetyltransferase, EC 2.3.1.29
   Acetyl-CoA + Glycine <=> L-2-amino-3-oxobutanoic acid + CoA  (cytosol)
   Genes: 1069495.4.1781_4.peg
   MetaNetX MNXR69171

17. L-threonine dehydrogenase, EC 1.1.1.103
   NAD+ + L-threonine => L-2-amino-3-oxobutanoic acid + H+ + NADH  (cytosol)
   Genes: 1069495.4.1780.peg
   MetaNetX MNXR69968

18. L-Threonine Deaminase, EC 4.3.1.19
   L-threonine => 2-Oxobutanoate + Ammonium  (cytosol)
   Genes: 1069495.4.2723_2.peg or 1069495.4.4416_3.peg
   KEGG R00996; MetaNetX MNXR104714

19. Phosphoserine Transaminase, EC 2.6.1.52
   3-phosphonatooxypyruvate(3-) + L-glutamate => 2-Oxoglutarate + O-Phospho-L-serine  (cytosol)
   Genes: 1069495.4.579_2.peg
   Rhea 14332; KEGG R04173; MetaNetX MNXR103225

20. Phosphoserine Phosphatase (L-Serine), EC 3.1.3.3
   H2O + O-Phospho-L-serine => phosphate + L-serine  (cytosol)
   Genes: 1069495.4.2741_4.peg
   Rhea 21211; KEGG R00582; MetaNetX MNXR103260

21. d_Serine deaminase, EC 4.3.1.18
   D-serine => Ammonium + Pyruvate  (cytosol)
   Genes: IAM_RS19500
   MetaNetX MNXR84189